AGORA2 Escherichia coli KTE50: Purine synthesis
Organism: Escherichia coli KTE50
13 reactions and 14 genes.

reaction | equation | compartment | EC | gene rule | PMID
ADSL1r: adenylsuccinate lyase | N6-(1,2-Dicarboxyethyl)-AMP ⇌ AMP + Fumarate | cytosol | 4.3.2.2 | (WP_000423742.1 or A1S9_RS09415) or (A1S9_RS09415 or WP_000423742.1) | -
ADSL2r: adenylosuccinate lyase | (S)-2-[5-Amino-1-(5-phospho-D-ribosyl)imidazole-4-carboxamido]succinate ⇌ 5-Amino-1-(5-Phospho-D-ribosyl)imidazole-4-carboxamide + Fumarate | cytosol | 4.3.2.2 | (WP_000423742.1 or A1S9_RS09415) or (A1S9_RS09415 or WP_000423742.1) | -
AICART: Phosphoribosylaminoimidazolecarboxamide Formyltransferase | 10-Formyltetrahydrofolate + 5-Amino-1-(5-Phospho-D-ribosyl)imidazole-4-carboxamide ⇌ 5-Formamido-1-(5-phospho-D-ribosyl)imidazole-4-carboxamide + 5,6,7,8-Tetrahydrofolate | cytosol | 2.1.2.3 | 1182657.3.1202_12.peg | -
IMPC: IMP Cyclohydrolase | Water + IMP ⇌ 5-Formamido-1-(5-phospho-D-ribosyl)imidazole-4-carboxamide | cytosol | 2.1.2.3, 3.5.4.10 | 1182657.3.1202_12.peg | -
GLUPRT: Glutamine Phosphoribosyldiphosphate Amidotransferase | L-glutamine + Water + 5-Phospho-alpha-D-ribose 1-diphosphate → L-glutamate + Diphosphate + 5-Phospho-beta-D-ribosylamine | cytosol | 2.4.2.14 | 1182657.3.4191.peg | -
PRAGS: phosphoribosylglycinamide synthetase | ATP + Glycine + 5-Phospho-beta-D-ribosylamine → ADP + N1-(5-Phospho-D-ribosyl)glycinamide + proton + hydrogenphosphate | cytosol | 6.3.4.13 | 1182657.3.1201.peg | -
GARFTi: phosphoribosylglycinamide formyltransferase, irreversible | 10-Formyltetrahydrofolate + N1-(5-Phospho-D-ribosyl)glycinamide → N2-Formyl-N1-(5-phospho-D-ribosyl)glycinamide + proton + 5,6,7,8-Tetrahydrofolate | cytosol | 2.1.2.2 | 1182657.3.3706_4.peg or 1182657.3.4355_3.peg | -
PRFGS: Phosphoribosylformylglycinamidine Synthase | ATP + N2-Formyl-N1-(5-phospho-D-ribosyl)glycinamide + L-glutamine + Water → ADP + 2-(Formamido)-N1-(5-phospho-D-ribosyl)acetamidine + L-glutamate + proton + hydrogenphosphate | cytosol | 6.3.5.3 | 1182657.3.4421_5_6.peg or 1182657.3.4421_5_6.peg | -
PRAIS: phosphoribosylaminoimidazole synthase | ATP + 2-(Formamido)-N1-(5-phospho-D-ribosyl)acetamidine → ADP + 5-amino-1-(5-phospho-D-ribosyl)imidazole + 2 proton + hydrogenphosphate | cytosol | 6.3.3.1 | 1182657.3.4354_8.peg | -
AIRC4: Phosphoribosylaminoimidazole carboxylase | 5-amino-1-(5-phospho-D-ribosyl)imidazole + ATP + Bicarbonate → 5-amino-1-(5-phospho-D-ribosyl)imidazole-4-carboxylate + ADP + proton + hydrogenphosphate | cytosol | 4.1.1.21 | 1182657.3.2192_9.peg | -
PRASCSi: phosphoribosylaminoimidazolesuccinocarboxamide synthase | 5-amino-1-(5-phospho-D-ribosyl)imidazole-4-carboxylate + L-aspartate + ATP → (S)-2-[5-Amino-1-(5-phospho-D-ribosyl)imidazole-4-carboxamido]succinate + ADP + proton + hydrogenphosphate | cytosol | 6.3.2.6 | 1182657.3.4330_10.peg | -
GART: GAR transformylase-T | ATP + Formate + N1-(5-Phospho-D-ribosyl)glycinamide → ADP + N2-Formyl-N1-(5-phospho-D-ribosyl)glycinamide + proton + hydrogenphosphate | cytosol | 2.1.2.- | A1S9_RS05440 or WP_000173461.1 | -
INSK: Insosine Kinase | ATP + Inosine → ADP + proton + IMP | cytosol | 2.7.1.73 | A1S9_RS12795 | -